De Novo Triacylglycerol Biosynthesis TG(a-25:0/12:0/16:0) (SMP0110671, PW111714)

Organism: Bos taurus
Category: Metabolic

Summary:
A triglyceride (TG, triacylglycerol, TAG, or triacylglyceride) is an ester derived from glycerol and three fatty acids. Triglycerides are the main constituents of body fat in humans and other animals, as well as vegetable fat. They are also present in the blood to enable the bidirectional transference of adipose fat and blood glucose from the liver, and are a major component of human skin oils (Wikipedia). De novo biosynthesis of triglycerides is also known as the phosphatidic acid pathway, and it is mainly associated with the liver and adipose tissue. All membrane-localized enzymes are coloured dark green in the image. First, dihydroxyacetone phosphate (or glycerone phosphate) from glycolysis is used by the cytosolic enzyme glycerol-3-phosphate dehydrogenase [NAD(+)] to synthesize sn-glycerol 3-phosphate. Second, the mitochondrial outer membrane enzyme glycerol-3-phosphate acyltransferase esterifies an acyl-group to the sn-1 position of sn-glycerol 3-phosphate to form 1-acyl-sn-glycerol 3-phosphate (lysophosphatidic acid or LPA). The next three steps are localized to the endoplasmic reticulum membrane. The enzyme 1-acyl-sn-glycerol-3-phosphate acyltransferase converts LPA into phosphatidic acid (1,2-diacyl-sn-glycerol 3-phosphate) by esterifying an acyl-group to the sn-2 position of the glycerol backbone. Next, magnesium-dependent phosphatidate phosphatase catalyzes the conversion of phosphatidic acid into diacylglycerol. Last, the enzyme diacylglycerol O-acyltransferase synthesizes triacylglycerol from diacylglycerol and a fatty acyl-CoA.

Reactions:
1. NADH + Dihydroxyacetone phosphate + Hydrogen Ion => NAD + Glycerol 3-phosphate; catalyst: Glycerol-3-phosphate dehydrogenase [NAD(+)], cytoplasmic (GPD1)
2. Anteisopentacosanoyl-CoA + Glycerol 3-phosphate => Coenzyme A + LPA(a-25:0/0:0); catalyst: Dihydroxyacetone phosphate acyltransferase (GNPAT)
3. Transport: LPA(a-25:0/0:0) [Mitochondrial Outer Membrane] => LPA(a-25:0/0:0) [Endoplasmic Reticulum Membrane]
4. LPA(a-25:0/0:0) + Lauroyl-CoA => Coenzyme A + PA(a-25:0/12:0); catalyst: 1-acyl-sn-glycerol-3-phosphate acyltransferase alpha (AGPAT1)
5. Water + PA(a-25:0/12:0) => Phosphate + DG(a-25:0/12:0/0:0); catalyst: Lipin 1 (LPIN1)
6. Palmityl-CoA + DG(a-25:0/12:0/0:0) => Coenzyme A + TG(a-25:0/12:0/16:0); catalyst: Diacylglycerol O-acyltransferase 1 (DGAT1)

Linked pathways:
Glycolysis via Dihydroxyacetone phosphate

Proteins:
Glycerol-3-phosphate dehydrogenase [NAD(+)], cytoplasmic (GPD1, Q5EA88); Dihydroxyacetone phosphate acyltransferase (GNPAT, A4IF87); Lipin 1 (LPIN1, E1BPE8); Diacylglycerol O-acyltransferase 1 (DGAT1, Q8MK44); 1-acyl-sn-glycerol-3-phosphate acyltransferase alpha (AGPAT1, Q95JH2)

Metabolites:
Anteisopentacosanoyl-CoA; Coenzyme A; DG(a-25:0/12:0/0:0); Dihydroxyacetone phosphate; Glycerol 3-phosphate; Hydrogen Ion; LPA(a-25:0/0:0); Lauroyl-CoA; NAD; NADH; PA(a-25:0/12:0); Palmityl-CoA; Phosphate; TG(a-25:0/12:0/16:0); Water